Tryptophan metabolism in Prevotella bryantii B14
Subsystem of AGORA 1.03 Prevotella bryantii B14, a genome-scale metabolic model of Prevotella bryantii B14. It holds 9 reactions and 9 genes.

- chorismate + L-glutamine => anthranilate + L-glutamate(1-) + proton + pyruvate in the cytosol. anthranilate synthase (EC 4.1.3.27), encoded by 752555.5.peg.2495 or 752555.5.peg.2496.
- anthranilate + 5-Phospho-alpha-D-ribose 1-diphosphate => Diphosphate + N-(5-Phospho-D-ribosyl)anthranilate in the cytosol. anthranilate phosphoribosyltransferase (EC 2.4.2.18), encoded by 752555.5.peg.2490.
- N-(5-Phospho-D-ribosyl)anthranilate <=> 1-(2-Carboxyphenylamino)-1-deoxy-D-ribulose 5-phosphate in the cytosol. phosphoribosylanthranilate isomerase (EC 5.3.1.24), encoded by 752555.5.peg.2492.
- 1-(2-Carboxyphenylamino)-1-deoxy-D-ribulose 5-phosphate + proton => C-(3-Indolyl)-glycerol 3-phosphate + carbon dioxide + Water in the cytosol. indole-3-glycerol-phosphate synthase (EC 4.1.1.48), encoded by 752555.5.peg.2491.
- C-(3-Indolyl)-glycerol 3-phosphate + L-serine => Glyceraldehyde 3-phosphate + Water + L-tryptophan in the cytosol. tryptophan synthase (indoleglycerol phosphate) (EC 4.2.1.20), encoded by 752555.5.peg.2493 or 752555.5.peg.2494.
- 2-Oxoglutarate + L-tryptophan <=> L-glutamate(1-) + Indolepyruvate in the cytosol. tryptophan transaminase (EC 2.6.1.27), encoded by 752555.5.peg.305 or 752555.5.peg.2227.
- C-(3-Indolyl)-glycerol 3-phosphate => Glyceraldehyde 3-phosphate + Indole in the cytosol. tryptophan synthase (indoleglycerol phosphate) (EC 4.1.2.8, 4.2.1.20), encoded by 752555.5.peg.2493 or 752555.5.peg.2494.
- Indole + L-serine => Water + L-tryptophan in the cytosol. tryptophan synthase (indole) (EC 4.2.1.122, 4.2.1.20), encoded by 752555.5.peg.2493 or 752555.5.peg.2494.
- chorismate + Ammonium => anthranilate + Water + proton + pyruvate in the cytosol. anthranilate synthase 2 (EC 4.1.3.27), encoded by 752555.5.peg.2495 or 752555.5.peg.2496.

Genes: 752555.5.peg.2490, 752555.5.peg.2495, 752555.5.peg.2496, 752555.5.peg.2491, 752555.5.peg.2492, 752555.5.peg.2493, 752555.5.peg.2494, 752555.5.peg.305, 752555.5.peg.2227